Pathway: Biosynthesis of nucleotide sugars - Paraburkholderia bryophila
KEGG pathway pbry01250
Organism: Paraburkholderia bryophila (Prokaryotes > Bacteria > Betaproteobacteria > Paraburkholderia)
Projected from a reference pathway through KEGG orthologs, so not all of it need apply to this organism.
Class: Pathway map

[UDP-MurNAc biosynthesis, Fru-6P => UDP-MurNAc (module M00995, complete in this genome)]
1. D-Fructose 6-phosphate => D-Glucosamine 6-phosphate. L-Glutamine + D-Fructose 6-phosphate <=> L-Glutamate + D-Glucosamine 6-phosphate (R00768, EC 2.6.1.16). Catalysed by glutamine---fructose-6-phosphate transaminase (isomerizing): NDK50_01775, glmS (NDK50_06355), glmS (NDK50_19850).
2. D-Glucosamine 6-phosphate => alpha-D-Glucosamine 1-phosphate. alpha-D-Glucosamine 1-phosphate <=> D-Glucosamine 6-phosphate (R02060, EC 5.4.2.10). Catalysed by phosphoglucosamine mutase: glmM (NDK50_15325).
3. alpha-D-Glucosamine 1-phosphate => N-Acetyl-alpha-D-glucosamine 1-phosphate. Acetyl-CoA + alpha-D-Glucosamine 1-phosphate <=> CoA + N-Acetyl-alpha-D-glucosamine 1-phosphate (R05332, EC 2.3.1.157). Catalysed by bifunctional UDP-N-acetylglucosamine pyrophosphorylase / glucosamine-1-phosphate N-acetyltransferase: glmU (NDK50_19855).
4. N-Acetyl-alpha-D-glucosamine 1-phosphate => UDP-N-acetyl-alpha-D-glucosamine. UTP + N-Acetyl-alpha-D-glucosamine 1-phosphate <=> Diphosphate + UDP-N-acetyl-alpha-D-glucosamine (R00416, EC 2.7.7.23). Catalysed by bifunctional UDP-N-acetylglucosamine pyrophosphorylase / glucosamine-1-phosphate N-acetyltransferase: glmU.
5. UDP-N-acetyl-alpha-D-glucosamine => UDP-N-acetyl-3-(1-carboxyvinyl)-D-glucosamine. Phosphoenolpyruvate + UDP-N-acetyl-alpha-D-glucosamine <=> UDP-N-acetyl-3-(1-carboxyvinyl)-D-glucosamine + Orthophosphate (R00660, EC 2.5.1.7). Catalysed by UDP-N-acetylglucosamine 1-carboxyvinyltransferase: NDK50_10035, murA (NDK50_19055).
6. UDP-N-acetyl-3-(1-carboxyvinyl)-D-glucosamine => UDP-N-acetylmuramate. UDP-N-acetylmuramate + NAD+ <=> UDP-N-acetyl-3-(1-carboxyvinyl)-D-glucosamine + NADH + H+ (R03191, EC 1.3.1.98). Catalysed by UDP-N-acetylmuramate dehydrogenase: murB (NDK50_17125). Alternatively: UDP-N-acetylmuramate + NADP+ <=> UDP-N-acetyl-3-(1-carboxyvinyl)-D-glucosamine + NADPH + H+ (R03192, EC 1.3.1.98). Catalysed by UDP-N-acetylmuramate dehydrogenase: murB.

[ADP-LDmanHep biosynthesis, sedoheptulose-7P => ADP-LDmanHep (module M00064, complete in this genome)]
1. Sedoheptulose 7-phosphate <=> D-glycero-beta-D-manno-Heptose 7-phosphate (R05645, EC 5.3.1.28). Catalysed by D-sedoheptulose 7-phosphate isomerase: NDK50_00855.
2. D-glycero-beta-D-manno-Heptose 7-phosphate => D-glycero-beta-D-manno-Heptose 1,7-bisphosphate. ATP + D-glycero-beta-D-manno-Heptose 7-phosphate <=> ADP + D-glycero-beta-D-manno-Heptose 1,7-bisphosphate (R05646, EC 2.7.1.167). Catalysed by D-glycero-beta-D-manno-heptose-7-phosphate kinase: rfaE1 (NDK50_03475), rfaE1 (NDK50_16045).
3. D-glycero-beta-D-manno-Heptose 1,7-bisphosphate => D-glycero-beta-D-manno-Heptose 1-phosphate. D-glycero-beta-D-manno-Heptose 1,7-bisphosphate + H2O <=> D-glycero-beta-D-manno-Heptose 1-phosphate + Orthophosphate (R05647, EC 3.1.3.82). Catalysed by D-glycero-D-manno-heptose 1,7-bisphosphate phosphatase: gmhB (NDK50_02415).
4. D-glycero-beta-D-manno-Heptose 1-phosphate => ADP-D-glycero-beta-D-manno-heptose. ATP + D-glycero-beta-D-manno-Heptose 1-phosphate <=> Diphosphate + ADP-D-glycero-beta-D-manno-heptose (R05644, EC 2.7.7.70). Catalysed by D-glycero-beta-D-manno-heptose 1-phosphate adenylyltransferase: rfaE2 (NDK50_01335).
5. ADP-D-glycero-beta-D-manno-heptose <=> ADP-L-glycero-beta-D-manno-heptose (R05176, EC 5.1.3.20). Catalysed by ADP-L-glycero-D-manno-heptose 6-epimerase: rfaD (NDK50_03480), rfaD (NDK50_16040).

[CMP-KDO biosynthesis, ribulose-5P => CMP-KDO (module M00063, complete in this genome)]
1. D-Ribulose 5-phosphate => D-Arabinose 5-phosphate. D-Arabinose 5-phosphate <=> D-Ribulose 5-phosphate (R01530, EC 5.3.1.13). Catalysed by arabinose-5-phosphate isomerase: NDK50_01965.
2. D-Arabinose 5-phosphate => 3-Deoxy-D-manno-octulosonate 8-phosphate. 3-Deoxy-D-manno-octulosonate 8-phosphate + Orthophosphate <=> Phosphoenolpyruvate + D-Arabinose 5-phosphate + H2O (R03254, EC 2.5.1.55). Catalysed by 2-dehydro-3-deoxyphosphooctonate aldolase (KDO 8-P synthase): kdsA (NDK50_13240).
3. 3-Deoxy-D-manno-octulosonate 8-phosphate => 3-Deoxy-D-manno-octulosonate. 3-Deoxy-D-manno-octulosonate 8-phosphate + H2O <=> 3-Deoxy-D-manno-octulosonate + Orthophosphate (R03350, EC 3.1.3.45). Catalysed by 3-deoxy-D-manno-octulosonate 8-phosphate phosphatase (KDO 8-P phosphatase): NDK50_01960.
4. 3-Deoxy-D-manno-octulosonate => CMP-3-deoxy-D-manno-octulosonate. CTP + 3-Deoxy-D-manno-octulosonate <=> Diphosphate + CMP-3-deoxy-D-manno-octulosonate (R03351, EC 2.7.7.38). Catalysed by 3-deoxy-manno-octulosonate cytidylyltransferase (CMP-KDO synthetase): kdsB (NDK50_17080).

[UDP-Glc biosynthesis, Glc => UDP-Glc (module M00549, complete in this genome)]
1. alpha-D-Glucose => alpha-D-Glucose 6-phosphate. ATP + alpha-D-Glucose <=> ADP + alpha-D-Glucose 6-phosphate (R01786, EC 2.7.1.2). Catalysed by glucokinase: NDK50_04110. Alternatively: Polyphosphate + alpha-D-Glucose <=> Polyphosphate + alpha-D-Glucose 6-phosphate (R02189, EC 2.7.1.63). Catalysed by polyphosphate glucokinase: NDK50_21770.
2. alpha-D-Glucose 6-phosphate => D-Glucose 1-phosphate. D-Glucose 1-phosphate <=> alpha-D-Glucose 6-phosphate (R00959, EC 5.4.2.2). Catalysed by phosphomannomutase / phosphoglucomutase: NDK50_03630.
3. D-Glucose 1-phosphate => UDP-glucose. UTP + D-Glucose 1-phosphate <=> Diphosphate + UDP-glucose (R00289, EC 2.7.7.9). Catalysed by UTP--glucose-1-phosphate uridylyltransferase: galU (NDK50_09335), galU (NDK50_14515).

[dTDP-L-Rha biosynthesis, Glc-1P => dTDP-L-Rha (module M00793, complete in this genome)]
1. D-Glucose 1-phosphate => dTDP-glucose. dTTP + D-Glucose 1-phosphate <=> Diphosphate + dTDP-glucose (R02328, EC 2.7.7.24). Catalysed by glucose-1-phosphate thymidylyltransferase: rfbA (NDK50_03460).
2. dTDP-glucose => dTDP-4-oxo-6-deoxy-D-glucose. dTDP-glucose <=> dTDP-4-oxo-6-deoxy-D-glucose + H2O (R06513, EC 4.2.1.46). Catalysed by dTDP-glucose 4,6-dehydratase: rfbB (NDK50_03455).
3. dTDP-4-oxo-6-deoxy-D-glucose <=> dTDP-4-dehydro-beta-L-rhamnose (R06514, EC 5.1.3.13). Catalysed by dTDP-4-dehydrorhamnose 3,5-epimerase: rfbC (NDK50_03465), rfbC (NDK50_06140).
4. dTDP-4-dehydro-beta-L-rhamnose => dTDP-L-rhamnose. dTDP-L-rhamnose + NADP+ <=> dTDP-4-dehydro-beta-L-rhamnose + NADPH + H+ (R02777, EC 1.1.1.133). Catalysed by dTDP-4-dehydrorhamnose reductase: rfbD (NDK50_03470), NDK50_05560.

[UDP-MurNAc biosynthesis, anhMurNAc => UDP-MurNAc (module M00996, complete in this genome)]
1. 1,6-Anhydro-N-acetyl-beta-muramate => N-Acetylmuramic acid 6-phosphate. ATP + 1,6-Anhydro-N-acetyl-beta-muramate + H2O <=> ADP + N-Acetylmuramic acid 6-phosphate (R12755, EC 2.7.1.170). Catalysed by anhydro-N-acetylmuramic acid kinase: NDK50_17885.
2. N-Acetylmuramic acid 6-phosphate => N-Acetylmuramate. N-Acetylmuramic acid 6-phosphate + H2O <=> N-Acetylmuramate + Orthophosphate (R11785, EC 3.1.3.105). Catalysed by N-acetyl-D-muramate 6-phosphate phosphatase: gph (NDK50_16125).
3. N-Acetylmuramate => N-Acetylmuramic acid alpha-1-phosphate. N-Acetylmuramate + ATP <=> N-Acetylmuramic acid alpha-1-phosphate + ADP (R11024, EC 2.7.1.221). Catalysed by N-acetylmuramate 1-kinase: NDK50_02355.
4. N-Acetylmuramic acid alpha-1-phosphate => UDP-N-acetylmuramate. N-Acetylmuramic acid alpha-1-phosphate + UTP <=> UDP-N-acetylmuramate + Diphosphate (R11025, EC 2.7.7.99). Catalysed by N-acetyl-alpha-D-muramate 1-phosphate uridylyltransferase: NDK50_02350.

[UDP-Xyl/L-Ara biosynthesis, UDP-Glc => UDP-Xyl => UDP-L-Ala (module M00997, complete in this genome)]
1. UDP-glucose => UDP-glucuronate. UDP-glucose + H2O + 2 NAD+ <=> UDP-glucuronate + 2 NADH + 2 H+ (R00286, EC 1.1.1.22). Catalysed by UDPglucose 6-dehydrogenase: NDK50_09235, NDK50_16050, NDK50_23810.
2. UDP-glucuronate => UDP-D-xylose. UDP-glucuronate <=> UDP-D-xylose + CO2 (R01384, EC 4.1.1.35). Catalysed by UDP-glucuronate decarboxylase: NDK50_14800, NDK50_23820.
3. UDP-D-xylose <=> UDP-L-arabinose. UDP-L-arabinose <=> UDP-D-xylose (R01473, EC 5.1.3.5). Catalysed by UDP-arabinose 4-epimerase: galE (NDK50_23815).

[GDP-Man biosynthesis, Fru-6P => GDP-Man (module M01000, complete in this genome)]
1. D-Fructose 6-phosphate <=> D-Mannose 6-phosphate. D-Mannose 6-phosphate <=> D-Fructose 6-phosphate (R00772, EC 5.3.1.8). Catalysed by mannose-1-phosphate guanylyltransferase / mannose-6-phosphate isomerase: NDK50_03155, NDK50_09215, NDK50_29495, NDK50_31865.
2. D-Mannose 6-phosphate <=> D-Mannose 1-phosphate (R01818, EC 5.4.2.8). Catalysed by phosphomannomutase / phosphoglucomutase: NDK50_03630.
3. D-Mannose 1-phosphate => GDP-mannose. GTP + D-Mannose 1-phosphate <=> Diphosphate + GDP-mannose (R00885, EC 2.7.7.13). Catalysed by mannose-1-phosphate guanylyltransferase / mannose-6-phosphate isomerase: NDK50_03155, NDK50_09215, NDK50_29495, NDK50_31865.

[GDP-6-deoxy-Tal biosynthesis, GDP-Man => GDP-6-deoxy-Tal (module M01019, complete in this genome)]
1. GDP-mannose => GDP-4-dehydro-6-deoxy-D-mannose. GDP-mannose <=> GDP-4-dehydro-6-deoxy-D-mannose + H2O (R00888, EC 4.2.1.47). Catalysed by GDPmannose 4,6-dehydratase: gmd (NDK50_03175), gmd (NDK50_09285).
2. GDP-4-dehydro-6-deoxy-D-mannose => GDP-6-deoxy-D-talose. GDP-6-deoxy-D-talose + NAD+ <=> GDP-4-dehydro-6-deoxy-D-mannose + NADH + H+ (R03396, EC 1.1.1.135). Catalysed by GDP-6-deoxy-D-talose 4-dehydrogenase: NDK50_03450. Alternatively: GDP-6-deoxy-D-talose + NADP+ <=> GDP-4-dehydro-6-deoxy-D-mannose + NADPH + H+ (R03398, EC 1.1.1.135). Catalysed by GDP-6-deoxy-D-talose 4-dehydrogenase: NDK50_03450.

[UDP-ManNAcA biosynthesis, UDP-GlcNAc => UDP-ManNAcA (module M01014, complete in this genome)]
1. UDP-N-acetyl-alpha-D-glucosamine <=> UDP-N-acetyl-D-mannosamine (R00420, EC 5.1.3.14). Catalysed by UDP-N-acetylglucosamine 2-epimerase (non-hydrolysing): wecB (NDK50_32740).
2. UDP-N-acetyl-D-mannosamine => UDP-N-acetyl-D-mannosaminouronate. UDP-N-acetyl-D-mannosamine + 2 NAD+ + H2O <=> UDP-N-acetyl-D-mannosaminouronate + 2 NADH + 2 H+ (R03317, EC 1.1.1.336). Catalysed by UDP-N-acetyl-D-mannosaminuronic acid dehydrogenase: wecC (NDK50_32735).

[GDP-DDmanHep biosynthesis, sedoheptulose-7P => GDP-DDmanHep (module M01028, partly present)]
1. Sedoheptulose 7-phosphate <=> D-glycero-alpha-D-manno-Heptose 7-phosphate (R09769, EC 5.3.1.28). Catalysed by D-sedoheptulose 7-phosphate isomerase: NDK50_00855.
2. D-glycero-alpha-D-manno-Heptose 7-phosphate => D-glycero-alpha-D-manno-Heptose 1,7-bisphosphate. Reaction R09770. No gene is listed for this step.
3. D-glycero-alpha-D-manno-Heptose 1,7-bisphosphate => D-glycero-alpha-D-manno-Heptose 1-phosphate. D-glycero-alpha-D-manno-Heptose 1,7-bisphosphate + H2O <=> D-glycero-alpha-D-manno-Heptose 1-phosphate + Orthophosphate (R09771, EC 3.1.3.83). Catalysed by D-glycero-D-manno-heptose 1,7-bisphosphate phosphatase: gmhB.
4. D-glycero-alpha-D-manno-Heptose 1-phosphate => GDP-D-glycero-alpha-D-manno-heptose. Reaction R09772. No gene is listed for this step.

[Further reactions]
CDP-4-dehydro-6-deoxy-D-glucose => CDP-4-dehydro-3,6-dideoxy-D-glucose. CDP-4-dehydro-3,6-dideoxy-D-glucose + NAD+ + H2O <=> CDP-4-dehydro-6-deoxy-D-glucose + NADH + H+ (R03391, EC 1.17.1.1). Catalysed by CDP-4-dehydro-6-deoxyglucose reductase, E3: NDK50_16770.
CDP-4-dehydro-6-deoxy-D-glucose => CDP-4-dehydro-3,6-dideoxy-D-glucose. CDP-4-dehydro-3,6-dideoxy-D-glucose + NADP+ + H2O <=> CDP-4-dehydro-6-deoxy-D-glucose + NADPH + H+ (R03392, EC 1.17.1.1). Catalysed by CDP-4-dehydro-6-deoxyglucose reductase, E3: NDK50_16770.
dTDP-4-oxo-6-deoxy-D-glucose => dTDP-4-amino-4,6-dideoxy-D-glucose. dTDP-4-amino-4,6-dideoxy-D-glucose + 2-Oxoglutarate <=> dTDP-4-oxo-6-deoxy-D-glucose + L-Glutamate (R02773, EC 2.6.1.33). Catalysed by dTDP-4-amino-4,6-dideoxy-D-glucose transaminase: vioA (NDK50_20380).
GDP-4-dehydro-6-deoxy-D-mannose => GDP-L-fucose. GDP-L-fucose + NADP+ <=> GDP-4-dehydro-6-deoxy-D-mannose + NADPH + H+ (R05692, EC 1.1.1.271). Catalysed by GDP-L-fucose synthase: NDK50_03180.
UDP-glucose <=> UDP-alpha-D-galactose (R00291, EC 5.1.3.2). Catalysed by UDP-glucose 4-epimerase: galE (NDK50_03610), galE (NDK50_06350).
D-Glucose 1-phosphate => ADP-glucose. ATP + D-Glucose 1-phosphate <=> Diphosphate + ADP-glucose (R00948, EC 2.7.7.27). Catalysed by glucose-1-phosphate adenylyltransferase: glgC (NDK50_06600), glgC (NDK50_31985).
alpha-D-Glucose 6-phosphate <=> D-Fructose 6-phosphate (R13199, EC 5.3.1.9). Catalysed by glucose-6-phosphate isomerase: pgi (NDK50_09030).
N-Acetyl-D-glucosamine => N-Acetyl-alpha-D-glucosamine 1-phosphate. N-Acetyl-D-glucosamine + ATP <=> N-Acetyl-alpha-D-glucosamine 1-phosphate + ADP (R08968, EC 2.7.1.162, 2.7.1.-). Catalysed by N-acetylmuramate 1-kinase: NDK50_02355.
D-Fructose => D-Fructose 6-phosphate. ATP + D-Fructose <=> ADP + D-Fructose 6-phosphate (R00760, EC 2.7.1.4). Catalysed by fructokinase: NDK50_01050.

[Modules complete in this genome]
CMP-KDO biosynthesis, ribulose-5P => CMP-KDO (M00063)
ADP-LDmanHep biosynthesis, sedoheptulose-7P => ADP-LDmanHep (M00064)
UDP-Glc biosynthesis, Glc => UDP-Glc (M00549)
dTDP-L-Rha biosynthesis, Glc-1P => dTDP-L-Rha (M00793)
UDP-GlcNAc biosynthesis, prokaryotes, Fru-6P => UDP-GlcNAc (M00909)
UDP-MurNAc biosynthesis, Fru-6P => UDP-MurNAc (M00995)
GDP-L-Fuc biosynthesis, GDP-Man => GDP-L-Fuc (M01016)
UDP-Xyl/L-Ara biosynthesis, UDP-Glc => UDP-Xyl => UDP-L-Ala (M00997)
UDP-ManNAcA biosynthesis, UDP-GlcNAc => UDP-ManNAcA (M01014)
UDP-MurNAc biosynthesis, anhMurNAc => UDP-MurNAc (M00996)
GDP-Man biosynthesis, Fru-6P => GDP-Man (M01000)
GDP-6-deoxy-Tal biosynthesis, GDP-Man => GDP-6-deoxy-Tal (M01019)
